Pathway: Biosynthesis of nucleotide sugars - Streptococcus intermedius C270
KEGG pathway siu01250
Organism: Streptococcus intermedius C270 (Prokaryotes > Bacteria > Bacilli > Streptococcus)
The steps and any description are KEGG's general ones. This genome's genes are matched to them by orthology.
Class: Pathway map

[UDP-MurNAc biosynthesis, Fru-6P => UDP-MurNAc (module M00995, complete in this genome)]
Step 1: D-Fructose 6-phosphate => D-Glucosamine 6-phosphate. L-Glutamine + D-Fructose 6-phosphate <=> L-Glutamate + D-Glucosamine 6-phosphate (R00768, EC 2.6.1.16). Catalysed by glutamine---fructose-6-phosphate transaminase (isomerizing): glmS (SII_1652).
Step 2: D-Glucosamine 6-phosphate => alpha-D-Glucosamine 1-phosphate. alpha-D-Glucosamine 1-phosphate <=> D-Glucosamine 6-phosphate (R02060, EC 5.4.2.10). Catalysed by phosphoglucosamine mutase: glmM (SII_0588).
Step 3: alpha-D-Glucosamine 1-phosphate => N-Acetyl-alpha-D-glucosamine 1-phosphate. Acetyl-CoA + alpha-D-Glucosamine 1-phosphate <=> CoA + N-Acetyl-alpha-D-glucosamine 1-phosphate (R05332, EC 2.3.1.157). Catalysed by bifunctional UDP-N-acetylglucosamine pyrophosphorylase / glucosamine-1-phosphate N-acetyltransferase: glmU (SII_1200).
Step 4: N-Acetyl-alpha-D-glucosamine 1-phosphate => UDP-N-acetyl-alpha-D-glucosamine. UTP + N-Acetyl-alpha-D-glucosamine 1-phosphate <=> Diphosphate + UDP-N-acetyl-alpha-D-glucosamine (R00416, EC 2.7.7.23). Catalysed by bifunctional UDP-N-acetylglucosamine pyrophosphorylase / glucosamine-1-phosphate N-acetyltransferase: glmU.
Step 5: UDP-N-acetyl-alpha-D-glucosamine => UDP-N-acetyl-3-(1-carboxyvinyl)-D-glucosamine. Phosphoenolpyruvate + UDP-N-acetyl-alpha-D-glucosamine <=> UDP-N-acetyl-3-(1-carboxyvinyl)-D-glucosamine + Orthophosphate (R00660, EC 2.5.1.7). Catalysed by UDP-N-acetylglucosamine 1-carboxyvinyltransferase: murA1 (SII_0477), murA (SII_0740).
Step 6: UDP-N-acetyl-3-(1-carboxyvinyl)-D-glucosamine => UDP-N-acetylmuramate. UDP-N-acetylmuramate + NAD+ <=> UDP-N-acetyl-3-(1-carboxyvinyl)-D-glucosamine + NADH + H+ (R03191, EC 1.3.1.98). Catalysed by UDP-N-acetylmuramate dehydrogenase: murB (SII_0608). Alternatively: UDP-N-acetylmuramate + NADP+ <=> UDP-N-acetyl-3-(1-carboxyvinyl)-D-glucosamine + NADPH + H+ (R03192, EC 1.3.1.98). Catalysed by UDP-N-acetylmuramate dehydrogenase: murB.

[dTDP-L-Rha biosynthesis, Glc-1P => dTDP-L-Rha (module M00793, complete in this genome)]
Step 1: D-Glucose 1-phosphate => dTDP-glucose. dTTP + D-Glucose 1-phosphate <=> Diphosphate + dTDP-glucose (R02328, EC 2.7.7.24). Catalysed by glucose-1-phosphate thymidylyltransferase: rmlA (SII_0957).
Step 2: dTDP-glucose => dTDP-4-oxo-6-deoxy-D-glucose. dTDP-glucose <=> dTDP-4-oxo-6-deoxy-D-glucose + H2O (R06513, EC 4.2.1.46). Catalysed by dTDP-glucose 4,6-dehydratase: cpsN (SII_0955).
Step 3: dTDP-4-oxo-6-deoxy-D-glucose <=> dTDP-4-dehydro-beta-L-rhamnose (R06514, EC 5.1.3.13). Catalysed by dTDP-4-dehydrorhamnose 3,5-epimerase: cpsM (SII_0956).
Step 4: dTDP-4-dehydro-beta-L-rhamnose => dTDP-L-rhamnose. dTDP-L-rhamnose + NADP+ <=> dTDP-4-dehydro-beta-L-rhamnose + NADPH + H+ (R02777, EC 1.1.1.133). Catalysed by dTDP-4-dehydrorhamnose reductase: rmlD (SII_0975).

[UDP-Glc biosynthesis, Glc => UDP-Glc (module M00549, complete in this genome)]
Step 1: alpha-D-Glucose => alpha-D-Glucose 6-phosphate. ATP + alpha-D-Glucose <=> ADP + alpha-D-Glucose 6-phosphate (R01786, EC 2.7.1.2). Catalysed by glucokinase: glcK (SII_0881).
Step 2: alpha-D-Glucose 6-phosphate => D-Glucose 1-phosphate. D-Glucose 1-phosphate <=> alpha-D-Glucose 6-phosphate (R00959, EC 5.4.2.2). Catalysed by phosphoglucomutase: SII_0487, pgm (SII_0554).
Step 3: D-Glucose 1-phosphate => UDP-glucose. UTP + D-Glucose 1-phosphate <=> Diphosphate + UDP-glucose (R00289, EC 2.7.7.9). Catalysed by UTP--glucose-1-phosphate uridylyltransferase: galU (SII_1683).

[UDP-Gal biosynthesis, Gal => UDP-Gal (module M00554, complete in this genome)]
Step 1: alpha-D-Galactose => alpha-D-Galactose 1-phosphate. ATP + alpha-D-Galactose <=> ADP + alpha-D-Galactose 1-phosphate (R01092, EC 2.7.1.6). Catalysed by galactokinase: galK (SII_0693).
Step 2: alpha-D-Galactose 1-phosphate => UDP-alpha-D-galactose. UDP-glucose + alpha-D-Galactose 1-phosphate <=> D-Glucose 1-phosphate + UDP-alpha-D-galactose (R00955, EC 2.7.7.12). Catalysed by UDPglucose--hexose-1-phosphate uridylyltransferase: SII_0694.

[Further reactions]
* D-Fructose 6-phosphate <=> D-Mannose 6-phosphate. D-Mannose 6-phosphate <=> D-Fructose 6-phosphate (R00772, EC 5.3.1.8). Catalysed by mannose-6-phosphate isomerase: manA (SII_1478).
* UDP-glucose <=> UDP-alpha-D-galactose (R00291, EC 5.1.3.2). Catalysed by UDP-glucose 4-epimerase: galE (SII_0954), galE1 (SII_1860).
* D-Glucose 1-phosphate => ADP-glucose. ATP + D-Glucose 1-phosphate <=> Diphosphate + ADP-glucose (R00948, EC 2.7.7.27). Catalysed by glucose-1-phosphate adenylyltransferase: glgC (SII_0464), glgD (SII_0465).
* alpha-D-Glucose 6-phosphate <=> D-Fructose 6-phosphate (R13199, EC 5.3.1.9). Catalysed by glucose-6-phosphate isomerase: pgi (SII_0153).
* D-Fructose => D-Fructose 6-phosphate. ATP + D-Fructose <=> ADP + D-Fructose 6-phosphate (R00760, EC 2.7.1.4). Catalysed by fructokinase: scrK (SII_1488).

[Modules complete in this genome]
* UDP-Glc biosynthesis, Glc => UDP-Glc (M00549)
* UDP-Gal biosynthesis, Gal => UDP-Gal (M00554)
* dTDP-L-Rha biosynthesis, Glc-1P => dTDP-L-Rha (M00793)
* UDP-GlcNAc biosynthesis, prokaryotes, Fru-6P => UDP-GlcNAc (M00909)
* UDP-MurNAc biosynthesis, Fru-6P => UDP-MurNAc (M00995)
